One subsystem of Model Exported from COBRA Toolbox (hongzhonglu/yeast_GEM_multi_omics_analysis), a genome-scale metabolic model of Saccharomyces cerevisiae S288C: 26 reactions and 42 genes.

- acetaldehyde + H+ + NADH -> ethanol + NAD in the cytoplasm. mitochondrial alcohol dehydrogenase, encoded by ADH4 or ADH3.
- acetaldehyde + H2O + NAD -> acetate + 2 H+ + NADH in the cytoplasm. aldehyde dehydrogenase (acetylaldehyde, NAD), encoded by ALD4.
- D-fructose 1-phosphate <-> D-glyceraldehyde + dihydroxyacetone phosphate in the cytoplasm. D-fructose 1-phosphate D-glyceraldehyde-3-phosphate-lyase, encoded by FBA1.
- D-fructose 1,6-bisphosphate <-> dihydroxyacetone phosphate + glyceraldehyde 3-phosphate in the cytoplasm. fructose-bisphosphate aldolase, encoded by FBA1.
- sedoheptulose 1,7-bisphosphate <-> D-erythrose 4-phosphate + dihydroxyacetone phosphate in the cytoplasm. sedoheptulose 1,7-bisphosphate D-glyceraldehyde-3-phosphate-lyase, encoded by FBA1.
- dihydroxyacetone phosphate <-> glyceraldehyde 3-phosphate in the cytoplasm. triose-phosphate isomerase, encoded by TPI1.
- glyceraldehyde 3-phosphate + NAD + phosphate <-> 1,3-bisphospho-D-glycerate + H+ + NADH in the cytoplasm. glyceraldehyde-3-phosphate dehydrogenase, encoded by TDH3 or TDH1 or TDH2.
- 1,3-bisphospho-D-glycerate <-> 2,3-bisphospho-D-glyceric acid + H+ in the cytoplasm. diphosphoglyceromutase, encoded by GPM1.
- 1,3-bisphospho-D-glycerate + ADP <-> 3-phosphonato-D-glycerate(3-) + ATP in the cytoplasm. phosphoglycerate kinase, encoded by PGK1.
- 3-phosphonato-D-glycerate(3-) <-> 2-phospho-D-glyceric acid in the cytoplasm. phosphoglycerate mutase, encoded by YOR283W or GPM1.
- 2-phospho-D-glyceric acid <-> H2O + phosphoenolpyruvate in the cytoplasm. enolase, encoded by ERR2 or ENO1 or ENO2 or ERR3 or ERR1.
- ADP + H+ + phosphoenolpyruvate -> ATP + pyruvate in the cytoplasm. pyruvate kinase, encoded by CDC19 or PYK2.
- H+ + pyruvate -> acetaldehyde + CO2 in the cytoplasm. pyruvate decarboxylase, encoded by PDC6 or PDC1 or PDC5.
- acetaldehyde + H2O + NADP(+) -> acetate + 2 H+ + NADPH in the cytoplasm. aldehyde dehydrogenase (acetaldehyde, NADP), encoded by ALD6.
- acetaldehyde + H+ + pyruvate -> (R)-acetoin + CO2 in the cytoplasm. pyruvate decarboxylase (acetoin-forming), encoded by PDC6 or PDC1 or PDC5.
- acetaldehyde + H+ + NADH -> ethanol + NAD in the cytoplasm. alcohol dehydrogenase, (acetaldehyde to ethanol), encoded by ADH5 or ADH1.
- acetaldehyde + H2O + NAD -> acetate + 2 H+ + NADH in the cytoplasm. acetaldehyde dehydrogenase, encoded by HFD1 or ALD2 or ALD5 or ALD4. MetaNetX ID curated (PR #220) | KEGG ID curated (PR #220) | model.S(601,851) curated (PR #222)
- ATP + D-fructose -> ADP + D-fructose 6-phosphate + H+ in the cytoplasm. hexokinase (D-fructose:ATP), encoded by NGK1 or HXK1 or HXK2.
- D-glucose 6-phosphate <-> D-fructose 6-phosphate in the cytoplasm. glucose-6-phosphate isomerase, encoded by PGI1. alternative MetaNetX ID MNXR130328 (PR #220)
- ATP + D-fructose 6-phosphate -> ADP + D-fructose 1,6-bisphosphate + H+ in the cytoplasm. phosphofructokinase, encoded by PFK1 and PFK2.
- ATP + D-glucose -> ADP + D-glucose 6-phosphate + H+ in the cytoplasm. hexokinase (D-glucose:ATP), encoded by NGK1 or GLK1 or HXK1 or HXK2 or EMI2.
- ATP + D-mannose -> ADP + D-mannose 6-phosphate + H+ in the cytoplasm. hexokinase (D-mannose:ATP), encoded by NGK1 or HXK1 or HXK2.
- CoA + NAD + pyruvate -> acetyl-CoA + CO2 + NADH in the cytoplasm. pyruvate dehydrogenase, encoded by PDB1 and PDA1 and LPD1 and PDX1 and LAT1.
- alpha-D-Glucose 6-phosphate <-> beta-D-Glucose 6-phosphate in the cytoplasm. alpha-D-Glucose 6-phosphate ketol-isomerase, encoded by YMR099C. added after new annotation (PR #142)
- ATP + sedoheptulose 7-phosphate -> ADP + H+ + sedoheptulose 1,7-bisphosphate in the cytoplasm. phosphofructokinase (s7p), encoded by PFK1 and PFK2.
- H2O + sedoheptulose 1,7-bisphosphate -> phosphate + sedoheptulose 7-phosphate in the cytoplasm. sedoheptulose bisphosphatase, encoded by SHB17. model.S(610,855) curated (PR #222)

Subsystem: Glycolysis / gluconeogenesis